Folate biosynthesis - Cupriavidus necator H16
KEGG pathway reh00790
Organism: Cupriavidus necator H16 (Prokaryotes > Bacteria > Betaproteobacteria > Cupriavidus)
Derived from the reference map by orthology, which does not show that the pathway is active here.
Class: Metabolism > Metabolism of cofactors and vitamins

[Tetrahydrofolate biosynthesis, GTP => THF (module M00126, complete in this genome)]
(1) GTP => Formamidopyrimidine nucleoside triphosphate. GTP + H2O <=> Formamidopyrimidine nucleoside triphosphate (R00428, EC 3.5.4.16). Catalysed by GTP cyclohydrolase IA: folE (H16_B1967); GTP cyclohydrolase IB: h16_A2731 (H16_A2731).
(2) Formamidopyrimidine nucleoside triphosphate => 2,5-Diaminopyrimidine nucleoside triphosphate. Formamidopyrimidine nucleoside triphosphate + H2O <=> 2,5-Diaminopyrimidine nucleoside triphosphate + Formate (R05046, EC 3.5.4.16). Catalysed by GTP cyclohydrolase IA: folE; GTP cyclohydrolase IB: h16_A2731.
(3) 2,5-Diaminopyrimidine nucleoside triphosphate <=> 2,5-Diamino-6-(5'-triphosphoryl-3',4'-trihydroxy-2'-oxopentyl)-amino-4-oxopyrimidine (R05048, EC 3.5.4.16). Catalysed by GTP cyclohydrolase IA: folE; GTP cyclohydrolase IB: h16_A2731.
(4) 2,5-Diamino-6-(5'-triphosphoryl-3',4'-trihydroxy-2'-oxopentyl)-amino-4-oxopyrimidine => 7,8-Dihydroneopterin 3'-triphosphate. 7,8-Dihydroneopterin 3'-triphosphate + H2O <=> 2,5-Diamino-6-(5'-triphosphoryl-3',4'-trihydroxy-2'-oxopentyl)-amino-4-oxopyrimidine (R04639, EC 3.5.4.16). Catalysed by GTP cyclohydrolase IA: folE; GTP cyclohydrolase IB: h16_A2731.
(5) 7,8-Dihydroneopterin 3'-triphosphate => Dihydroneopterin phosphate. 7,8-Dihydroneopterin 3'-triphosphate + H2O <=> Dihydroneopterin phosphate + Diphosphate (R04638, EC 3.6.1.67). Catalysed by dihydroneopterin triphosphate diphosphatase: h16_A0455 (H16_A0455).
(6) Dihydroneopterin phosphate => 7,8-Dihydroneopterin. Reaction R04621. No gene is listed for this step.
Alternative to steps 5-6: 7,8-Dihydroneopterin 3'-triphosphate => 7,8-Dihydroneopterin. 7,8-Dihydroneopterin 3'-triphosphate + 3 H2O <=> 7,8-Dihydroneopterin + 3 Orthophosphate (R04620, EC 3.1.3.1). Catalysed by alkaline phosphatase: h16_A2182 (H16_A2182), h16_A2183 (H16_A2183); alkaline phosphatase D: phoD (H16_B0842).
(7) 7,8-Dihydroneopterin => 6-(Hydroxymethyl)-7,8-dihydropterin. 7,8-Dihydroneopterin <=> Glycolaldehyde + 6-(Hydroxymethyl)-7,8-dihydropterin (R03504, EC 4.1.2.25). Catalysed by 7,8-dihydroneopterin aldolase/epimerase/oxygenase: folB (H16_A0259).
(8) 6-(Hydroxymethyl)-7,8-dihydropterin => 6-Hydroxymethyl-7,8-dihydropterin diphosphate. ATP + 6-(Hydroxymethyl)-7,8-dihydropterin <=> AMP + 6-Hydroxymethyl-7,8-dihydropterin diphosphate (R03503, EC 2.7.6.3). Catalysed by 2-amino-4-hydroxy-6-hydroxymethyldihydropteridine diphosphokinase: folK (H16_A3082).
(9) From the product of step 7: 6-(Hydroxymethyl)-7,8-dihydropterin => Dihydropteroate. 6-(Hydroxymethyl)-7,8-dihydropterin + 4-Aminobenzoate <=> Dihydropteroate + H2O (R03066, EC 2.5.1.15). Catalysed by dihydropteroate synthase: folP (H16_A2446).
(10) From the product of step 8: 6-Hydroxymethyl-7,8-dihydropterin diphosphate => Dihydropteroate. 6-Hydroxymethyl-7,8-dihydropterin diphosphate + 4-Aminobenzoate <=> Diphosphate + Dihydropteroate (R03067, EC 2.5.1.15). Catalysed by dihydropteroate synthase: folP.
(11) Dihydropteroate => Dihydrofolate. ATP + Dihydropteroate + L-Glutamate <=> ADP + Orthophosphate + Dihydrofolate (R02237, EC 6.3.2.12, 6.3.2.17). Catalysed by dihydrofolate synthase / folylpolyglutamate synthase: folC (H16_A2610).
(12) Dihydrofolate <=> Tetrahydrofolate. Tetrahydrofolate + NAD+ <=> Dihydrofolate + NADH + H+ (R00936, EC 1.5.1.3). Catalysed by dihydrofolate reductase: folA2 (H16_A2704). Alternatively: Tetrahydrofolate + NADP+ <=> Dihydrofolate + NADPH + H+ (R00939, EC 1.5.1.3). Catalysed by dihydrofolate reductase: folA2.

[PreQ1 biosynthesis, GTP => 7-Aminomethyl-7-deazaguanine (module M00988, complete in this genome)]
(1) GTP => Formamidopyrimidine nucleoside triphosphate. Reaction R00428 (folE, h16_A2731), as in step 1 of module M00126.
(2) Formamidopyrimidine nucleoside triphosphate => 2,5-Diaminopyrimidine nucleoside triphosphate. Reaction R05046 (folE, h16_A2731), as in step 2 of module M00126.
(3) 2,5-Diaminopyrimidine nucleoside triphosphate => 2,5-Diamino-6-(5'-triphosphoryl-3',4'-trihydroxy-2'-oxopentyl)-amino-4-oxopyrimidine. Reaction R05048 (folE, h16_A2731), as in step 3 of module M00126.
(4) 2,5-Diamino-6-(5'-triphosphoryl-3',4'-trihydroxy-2'-oxopentyl)-amino-4-oxopyrimidine => 7,8-Dihydroneopterin 3'-triphosphate. Reaction R04639 (folE, h16_A2731), as in step 4 of module M00126.
(5) 7,8-Dihydroneopterin 3'-triphosphate => 6-Carboxy-5,6,7,8-tetrahydropterin. 7,8-Dihydroneopterin 3'-triphosphate + H2O <=> 6-Carboxy-5,6,7,8-tetrahydropterin + Acetaldehyde + Triphosphate (R09959, EC 4.1.2.50). Catalysed by 6-pyruvoyltetrahydropterin/6-carboxytetrahydropterin synthase: ptpS (H16_A1924).
(6) 6-Carboxy-5,6,7,8-tetrahydropterin => 7-Carboxy-7-carbaguanine. 6-Carboxy-5,6,7,8-tetrahydropterin <=> 7-Carboxy-7-carbaguanine + Ammonia (R10002, EC 4.3.99.3). Catalysed by 7-carboxy-7-deazaguanine synthase: h16_A1925 (H16_A1925).
(7) 7-Carboxy-7-carbaguanine => 7-Cyano-7-carbaguanine. 2 ATP + Ammonia + 7-Carboxy-7-carbaguanine <=> 2 AMP + 2 Diphosphate + 7-Cyano-7-carbaguanine (R09978, EC 6.3.4.20). Catalysed by 7-cyano-7-deazaguanine synthase: exsB (H16_A2826).
(8) 7-Cyano-7-carbaguanine => 7-Aminomethyl-7-carbaguanine. 7-Aminomethyl-7-carbaguanine + 2 NADP+ <=> 7-Cyano-7-carbaguanine + 2 NADPH + 2 H+ (R07605, EC 1.7.1.13). Catalysed by 7-cyano-7-deazaguanine reductase: h16_A0426 (H16_A0426).

[Molybdenum cofactor biosynthesis, GTP => molybdenum cofactor (module M00880, complete in this genome)]
(1) GTP => (8S)-3',8-Cyclo-7,8-dihydroguanosine 5'-triphosphate. GTP + S-Adenosyl-L-methionine + Reduced acceptor <=> (8S)-3',8-Cyclo-7,8-dihydroguanosine 5'-triphosphate + 5'-Deoxyadenosine + L-Methionine + Acceptor (R09394, EC 4.1.99.22). Catalysed by GTP 3',8-cyclase: moaA1 (H16_A2581), moaA2 (H16_B1466).
(2) (8S)-3',8-Cyclo-7,8-dihydroguanosine 5'-triphosphate => Precursor Z. (8S)-3',8-Cyclo-7,8-dihydroguanosine 5'-triphosphate + H2O <=> Precursor Z + Diphosphate (R11372, EC 4.6.1.17). Catalysed by cyclic pyranopterin monophosphate synthase: moaC (H16_A0554).
(3) Precursor Z => Molybdopterin. Precursor Z + 2 Thiocarboxy-[sulfur-carrier protein] <=> Molybdopterin + 2 Sulfur-carrier protein (R09395, EC 2.8.1.12). Catalysed by molybdopterin synthase catalytic subunit: moaE (H16_A2262).
(4) Molybdopterin => Adenylated molybdopterin. ATP + Molybdopterin <=> Diphosphate + Adenylated molybdopterin (R09726, EC 2.7.7.75). Catalysed by molybdopterin adenylyltransferase: mog (H16_A2707).
(5) Adenylated molybdopterin => Molybdoenzyme molybdenum cofactor. Adenylated molybdopterin + Molybdate <=> Molybdoenzyme molybdenum cofactor + AMP + H2O (R09735, EC 2.10.1.1). Catalysed by molybdopterin molybdotransferase: moeA1 (H16_A2264), moeA2 (H16_A2583), moeA3 (H16_B1469).

[Further reactions]
GTP => 2,5-Diamino-6-(5-phospho-D-ribosylamino)pyrimidin-4(3H)-one. GTP + 4 H2O <=> Formate + 2,5-Diamino-6-(5-phospho-D-ribosylamino)pyrimidin-4(3H)-one + 2 Orthophosphate (R00425, EC 3.5.4.25). Catalysed by GTP cyclohydrolase II: ribA (H16_B1576); 3,4-dihydroxy 2-butanone 4-phosphate synthase / GTP cyclohydrolase II: ribBA (H16_A2854), h16_B0632 (H16_B0632).
7,8-Dihydroneopterin 3'-triphosphate => 6-Pyruvoyltetrahydropterin. 7,8-Dihydroneopterin 3'-triphosphate <=> 6-Pyruvoyltetrahydropterin + Triphosphate (R04286, EC 4.2.3.12). Catalysed by 6-pyruvoyltetrahydropterin/6-carboxytetrahydropterin synthase: ptpS.
7,8-Dihydroneopterin => 7,8-Dihydroxanthopterin. 7,8-Dihydroneopterin + Oxygen <=> 7,8-Dihydroxanthopterin + Formate + Glycolaldehyde (R11037, EC 1.13.11.81). Catalysed by 7,8-dihydroneopterin aldolase/epimerase/oxygenase: folB.
7,8-Dihydroneopterin <=> 7,8-Dihydromonapterin (R11073, EC 5.1.99.8). Catalysed by 7,8-dihydroneopterin aldolase/epimerase/oxygenase: folB.
Dihydrofolate <=> Folate. Dihydrofolate + NAD+ <=> Folate + NADH + H+ (R02235, EC 1.5.1.3). Catalysed by dihydrofolate reductase: folA2.
Folate => Tetrahydrofolate. Tetrahydrofolate + 2 NAD+ <=> Folate + 2 NADH + 2 H+ (R00937, EC 1.5.1.3). Catalysed by dihydrofolate reductase: folA2.
Tetrahydrofolate <=> THF-L-glutamate. ATP + Tetrahydrofolate + L-Glutamate <=> ADP + Orthophosphate + THF-L-glutamate (R00942, EC 6.3.2.17). Catalysed by dihydrofolate synthase / folylpolyglutamate synthase: folC.
Folate => Tetrahydrofolate. Tetrahydrofolate + 2 NADP+ <=> Folate + 2 NADPH + 2 H+ (R00940, EC 1.5.1.3). Catalysed by dihydrofolate reductase: folA2.
Dihydrofolate <=> Folate. Dihydrofolate + NADP+ <=> Folate + NADPH + H+ (R02236, EC 1.5.1.3). Catalysed by dihydrofolate reductase: folA2.
Tetrahydrobiopterin => 4a-Hydroxytetrahydrobiopterin. L-Phenylalanine + Tetrahydrobiopterin + Oxygen <=> L-Tyrosine + 4a-Hydroxytetrahydrobiopterin (R07211, EC 1.14.16.1). Catalysed by phenylalanine-4-hydroxylase: phhA (H16_A3678).
4a-Hydroxytetrahydrobiopterin => Dihydrobiopterin. 4a-Hydroxytetrahydrobiopterin <=> Dihydrobiopterin + H2O (R04734, EC 4.2.1.96). Catalysed by 4a-hydroxytetrahydrobiopterin dehydratase: h16_A0431 (H16_A0431), phhB (H16_A3679).
7,8-Dihydrobiopterin => Tetrahydrobiopterin. Tetrahydrobiopterin + NADP+ <=> 7,8-Dihydrobiopterin + NADPH + H+ (R11765, EC 1.5.1.3). Catalysed by dihydrofolate reductase: folA2.
Molybdoenzyme molybdenum cofactor => Guanylyl molybdenum cofactor. Molybdoenzyme molybdenum cofactor + GTP <=> Guanylyl molybdenum cofactor + Diphosphate (R11581, EC 2.7.7.77). Catalysed by molybdenum cofactor guanylyltransferase: mobA (H16_A2582).
Molybdoenzyme molybdenum cofactor => Cytidylyl molybdenum cofactor. Molybdoenzyme molybdenum cofactor + CTP <=> Cytidylyl molybdenum cofactor + Diphosphate (R11582, EC 2.7.7.76). Catalysed by molybdenum cofactor cytidylyltransferase: h16_A0432 (H16_A0432).
Chorismate => 4-Amino-4-deoxychorismate. Chorismate + L-Glutamine <=> 4-Amino-4-deoxychorismate + L-Glutamate (R01716, EC 2.6.1.85). Catalysed by para-aminobenzoate synthetase / 4-amino-4-deoxychorismate lyase: h16_A3087 (H16_A3087).
4-Amino-4-deoxychorismate => 4-Aminobenzoate. 4-Amino-4-deoxychorismate <=> 4-Aminobenzoate + Pyruvate (R05553, EC 4.1.3.38). Catalysed by para-aminobenzoate synthetase / 4-amino-4-deoxychorismate lyase: h16_A3087.
THF-polyglutamate <=> THF-polyglutamate. ATP + THF-polyglutamate(n) + L-Glutamate <=> ADP + Orthophosphate + THF-polyglutamate(n+1) (R04241, EC 6.3.2.17). Catalysed by dihydrofolate synthase / folylpolyglutamate synthase: folC.

[Modules complete in this genome]
Tetrahydrofolate biosynthesis, GTP => THF (M00126)
Molybdenum cofactor biosynthesis, GTP => molybdenum cofactor (M00880)
PreQ1 biosynthesis, GTP => 7-Aminomethyl-7-deazaguanine (M00988)
